Primary bile acid biosynthesis in Lactobacillus sp. UMNPBX9
Subsystem of Lactobacillus sp. UMNPBX9 (Tjmoutinho/Lactobacillus), a genome-scale metabolic model of Lactobacillus sp. UMNPBX9. It holds 6 reactions and 3 genes.
The model file names no subsystems; reactions are grouped by the subsystem or pathway that their identifiers have in BiGG, VMH, KEGG or MetaCyc, so a group may be only a fragment of its pathway.

1. chenodeoxycholoyltaurine amidohydrolase (rxn02796_c), EC 3.5.1.24, 3.5.1.74
   H2O + Taurochenodeoxycholate ⇌ Taurine + Chenodiol  (cytosol)
   Genes: 2042038_._3_._peg_._247 or 2042038_._3_._peg_._472

2. Taurocholate amidohydrolase (rxn02015_c), EC 3.5.1.24
   H2O + Taurocholate ⇌ Taurine + Cholate  (cytosol)
   Genes: 2042038_._3_._peg_._247 or 2042038_._3_._peg_._472

3. Glycocholate amidohydrolase (rxn04068_c), EC 3.5.1.24
   H2O + Glycocholate ⇌ Glycine + Cholate  (cytosol)
   Genes: 2042038_._3_._peg_._247 or 2042038_._3_._peg_._472

4. Glycochenodeoxycholate amidohydrolase (rxn02795_c), EC 3.5.1.24
   H2O + Glycochenodeoxycholate ⇌ Glycine + Chenodiol  (cytosol)
   Genes: 2042038_._3_._peg_._247 or 2042038_._3_._peg_._472

5. 3alpha,7alpha,12alpha-trihydroxy-5beta-cholanoyl-CoA:propanoyl-CoA C-acyltransferase (rxn02639_c), EC 2.3.1.176
   Propionyl-CoA + Choloyl-CoA ⇌ CoA + 3alpha,7alpha,12alpha-Trihydroxy-5beta-24-oxocholestanoyl-CoA  (cytosol)
   Genes: 2042038_._3_._peg_._244

6. Propanoyl-CoA:acetyl-CoA C-acyltransferase (rxn14138_c), EC 2.3.1.176
   Propionyl-CoA + Chenodeoxycholoyl-CoA ⇌ CoA + 3alpha,7alpha-Dihydroxy-5beta-24-oxocholestanoyl-CoA  (cytosol)
   Genes: 2042038_._3_._peg_._244

Genes: 2042038_._3_._peg_._247, 2042038_._3_._peg_._472, 2042038_._3_._peg_._244